One subsystem of 2702.523 (emmamglass/bacterialvaginosis_interactions), a genome-scale metabolic model of Gardnerella vaginalis: 7 reactions and 6 genes.
The model file names no subsystems; reactions are grouped by the subsystem or pathway that their identifiers have in BiGG, VMH, KEGG or MetaCyc, so a group may be only a fragment of its pathway.
Gene identifiers with a prefix, such as gvg:HMPREF0421_20811, appear to be sequence matches in KEGG and can belong to other species.

reaction | equation | compartment | EC | gene rule | PMID
CTP:phosphatidate cytidyltransferase | CTP + 1,2-diacyl-sn-glycerol 3-phosphate ⇌ CDP-diacylglycerol + PPi | cytosol | 2.7.7.41 | gvg:HMPREF0421_20811 | -
Cdp-Diacylglycerol:Phosphatidylglycerol 3-Phosphatidyltransferase | CDP-diacylglycerol + Phosphatidylglycerol ⇌ Cardiolipin + CMP + H+ | cytosol | 2.7.8.- | gvg:HMPREF0421_20814 | -
CDPdiacylglycerol:sn-glycerol-3-phosphate 3-phosphatidyltransferase | Glycerol-3-phosphate + CDP-diacylglycerol ⇌ Phosphatidylglycerophosphate + CMP + H+ | cytosol | 2.7.8.5 | gvg:HMPREF0421_20870 or gvg:HMPREF0421_20860 | -
1.1.1.8-RXN | Glycerol-3-phosphate + NAD ⇌ Glycerone-phosphate + NADH + H+ | cytosol | 1.1.1.8, 1.1.1.94 | gvh:HMPREF9231_1244 | -
Glycerol-3-Phosphate Dehydrogenase (Nad(P)+)-(Nadp) | NADP + Glycerol-3-phosphate ⇌ NADPH + H+ + Glycerone-phosphate | cytosol | 1.1.1.94 | gvh:HMPREF9231_1244 | -
Phsophatidyl-L-serine carboxy-lyase | ps_BS + H+ ⇌ Phosphatidylethanolamine + CO2 | cytosol | 4.1.1.65 | tts:Ththe16_1193 | -
CTP:sn-glycerol-3-phosphate cytidylyltransferase | CTP + Glycerol-3-phosphate ⇌ CDPglycerol + PPi | cytosol | 2.7.7.39 | - | -

Genes: gvg:HMPREF0421_20811, gvg:HMPREF0421_20814, gvh:HMPREF9231_1244, gvg:HMPREF0421_20870, gvg:HMPREF0421_20860, tts:Ththe16_1193

Subsystem: Glycerophospholipid metabolism